One subsystem of Gut microbiome atlas model msp_0601c, a genome-scale metabolic model of Anaerofustis stercorihominis (metagenomic species pangenome msp_0601c): 3 reactions.
The model file names no subsystems; reactions are grouped by the subsystem or pathway that their identifiers have in BiGG, VMH, KEGG or MetaCyc, so a group may be only a fragment of its pathway.

- H2O + Benzoyl phosphate -> Phosphate + 2 H+ + Benzoate in the cytosol. Benzoyl phosphate phosphohydrolase (EC 3.6.1.7), no gene assigned.
- H2O + 4-Nitrophenyl phosphate -> Phosphate + H+ + PNP in the cytosol. 4-Nitrophenyl phosphate phosphohydrolase (EC 3.1.3.1, 3.1.3.2, 3.1.3.41), no gene assigned.
- H2O + Benzamide -> NH3 + Benzoate in the cytosol. Acylamide aminohydrolase (EC 3.5.1.4), no gene assigned.

Subsystem: Aminobenzoate degradation